SRR9206183.asm1 (Gibbons-Lab/2021_microbiome_course_data): Transport, Inner Membrane (part 1 of 2)
Organism: an organism or community that the file does not name
223 reactions and 82 genes.
The model file names no subsystems; reactions are grouped by the subsystem or pathway that their identifiers have in BiGG, VMH, KEGG or MetaCyc, so a group may be only a fragment of its pathway.

- 1,2-Diacyl-sn-glycerol (didodecanoyl, n-C12:0) [periplasm] => 1,2-Diacyl-sn-glycerol (didodecanoyl, n-C12:0) [cytosol]. 1,2 diacylglycerol transport via flipping (periplasm to cytoplasm, n-C12:0), no gene assigned.
- 1,2-Diacyl-sn-glycerol (ditetradecanoyl, n-C14:0) [periplasm] => 1,2-Diacyl-sn-glycerol (ditetradecanoyl, n-C14:0) [cytosol]. 1,2 diacylglycerol transport via flipping (periplasm to cytoplasm, n-C14:0), no gene assigned.
- 1,2-Diacyl-sn-glycerol (ditetradec-7-enoyl, n-C14:1) [periplasm] => 1,2-Diacyl-sn-glycerol (ditetradec-7-enoyl, n-C14:1) [cytosol]. 1,2 diacylglycerol transport via flipping (periplasm to cytoplasm, n-C14:1), no gene assigned.
- 1,2-Diacyl-sn-glycerol (dihexadecanoyl, n-C16:0) [periplasm] => 1,2-Diacyl-sn-glycerol (dihexadecanoyl, n-C16:0) [cytosol]. 1,2 diacylglycerol transport via flipping (periplasm to cytoplasm, n-C16:0), no gene assigned.
- 1,2-Diacyl-sn-glycerol (dihexadec-9-enoyl, n-C16:1) [periplasm] => 1,2-Diacyl-sn-glycerol (dihexadec-9-enoyl, n-C16:1) [cytosol]. 1,2 diacylglycerol transport via flipping (periplasm to cytoplasm, n-C16:1), no gene assigned.
- 1,2-Diacyl-sn-glycerol (dioctadecanoyl, n-C18:0) [periplasm] => 1,2-Diacyl-sn-glycerol (dioctadecanoyl, n-C18:0) [cytosol]. 1,2 diacylglycerol transport via flipping (periplasm to cytoplasm, n-C18:0), no gene assigned.
- 1,2-Diacyl-sn-glycerol (dioctadec-11-enoyl, n-C18:1) [periplasm] => 1,2-Diacyl-sn-glycerol (dioctadec-11-enoyl, n-C18:1) [cytosol]. 1,2 diacylglycerol transport via flipping (periplasm to cytoplasm, n-C18:1), no gene assigned.
- (R)-Propane-1,2-diol [periplasm] <=> (R)-Propane-1,2-diol [cytosol]. (R)-Propane-1,2-diol facilitated transport (periplasm), encoded by k141_111_166.
- (S)-Propane-1,2-diol [periplasm] <=> (S)-Propane-1,2-diol [cytosol]. (S)-Propane-1,2-diol facilitated transport (periplasm), encoded by k141_111_166.
- 1,4-alpha-D-glucan [periplasm] + ATP [cytosol] + H2O [cytosol] => 1,4-alpha-D-glucan [cytosol] + ADP [cytosol] + H+ [cytosol] + Phosphate [cytosol]. 1,4-alpha-D-glucan transport via ABC system (periplasm), encoded by k141_48_30 or k141_81_15.
- 2,5-diketo-D-gluconate [periplasm] + H+ [periplasm] => 2,5-diketo-D-gluconate [cytosol] + H+ [cytosol]. 2 5 diketo D gluconate transport via proton symport  reversible  periplasm, no gene assigned.
- 2-Acyl-sn-glycero-3-phosphoethanolamine (n-C12:0) [periplasm] => 2-Acyl-sn-glycero-3-phosphoethanolamine (n-C12:0) [cytosol]. 2-Acyl-sn-glycero-3-phosphoethanolamine (n-C12:0) transporter via facilitated diffusion (periplasm), no gene assigned.
- 2-Acyl-sn-glycero-3-phosphoethanolamine (n-C14:0) [periplasm] => 2-Acyl-sn-glycero-3-phosphoethanolamine (n-C14:0) [cytosol]. 2-Acyl-sn-glycero-3-phosphoethanolamine (n-C14:0) transporter via facilitated diffusion (periplasm), no gene assigned.
- 2-Acyl-sn-glycero-3-phosphoethanolamine (n-C14:1) [periplasm] => 2-Acyl-sn-glycero-3-phosphoethanolamine (n-C14:1) [cytosol]. 2-Acyl-sn-glycero-3-phosphoethanolamine (n-C14:1) transporter via facilitated diffusion (periplasm), no gene assigned.
- 2-Acyl-sn-glycero-3-phosphoethanolamine (n-C16:0) [periplasm] => 2-Acyl-sn-glycero-3-phosphoethanolamine (n-C16:0) [cytosol]. 2-Acyl-sn-glycero-3-phosphoethanolamine (n-C16:0) transporter via facilitated diffusion (periplasm), no gene assigned.
- 2-Acyl-sn-glycero-3-phosphoethanolamine (n-C16:1) [periplasm] => 2-Acyl-sn-glycero-3-phosphoethanolamine (n-C16:1) [cytosol]. 2-Acyl-sn-glycero-3-phosphoethanolamine (n-C16:1) transporter via facilitated diffusion (periplasm), no gene assigned.
- 2-Acyl-sn-glycero-3-phosphoethanolamine (n-C18:0) [periplasm] => 2-Acyl-sn-glycero-3-phosphoethanolamine (n-C18:0) [cytosol]. 2-Acyl-sn-glycero-3-phosphoethanolamine (n-C18:0) transporter via facilitated diffusion (periplasm), no gene assigned.
- 2-Acyl-sn-glycero-3-phosphoethanolamine (n-C18:1) [periplasm] => 2-Acyl-sn-glycero-3-phosphoethanolamine (n-C18:1) [cytosol]. 2-Acyl-sn-glycero-3-phosphoethanolamine (n-C18:1) transporter via facilitated diffusion (periplasm), no gene assigned.
- 2-Acyl-sn-glycero-3-phosphoglycerol (n-C12:0) [periplasm] => 2-Acyl-sn-glycero-3-phosphoglycerol (n-C12:0) [cytosol]. 2-Acyl-sn-glycero-3-phosphoglycerol (n-C12:0) transporter via facilitated diffusion (periplasm), no gene assigned.
- 2-Acyl-sn-glycero-3-phosphoglycerol (n-C14:1) [periplasm] => 2-Acyl-sn-glycero-3-phosphoglycerol (n-C14:1) [cytosol]. 2-Acyl-sn-glycero-3-phosphoglycerol (n-C14:1) transporter via facilitated diffusion (periplasm), no gene assigned.
- 2-Acyl-sn-glycero-3-phosphoglycerol (n-C16:1) [periplasm] => 2-Acyl-sn-glycero-3-phosphoglycerol (n-C16:1) [cytosol]. 2-Acyl-sn-glycero-3-phosphoglycerol (n-C16:1) transporter via facilitated diffusion (periplasm), no gene assigned.
- 2-Acyl-sn-glycero-3-phosphoglycerol (n-C18:1) [periplasm] => 2-Acyl-sn-glycero-3-phosphoglycerol (n-C18:1) [cytosol]. 2-Acyl-sn-glycero-3-phosphoglycerol (n-C18:1) transporter via facilitated diffusion (periplasm), no gene assigned.
- 2-Dehydro-D-gluconate [periplasm] + H+ [periplasm] => 2-Dehydro-D-gluconate [cytosol] + H+ [cytosol]. 2 ketogluconate transporter, no gene assigned.
- 4 Oxopentanoate [periplasm] + Sodium [periplasm] => 4 Oxopentanoate [cytosol] + Sodium [cytosol]. 4 Oxopentanoate transport via Na symport, no gene assigned.
- N-Acetyl-D-glucosamine [periplasm] + Phosphoenolpyruvate [cytosol] => N-Acetyl-D-glucosamine 6-phosphate [cytosol] + Pyruvate [cytosol]. N-Acetyl-D-glucosamine transport via PEP:Pyr PTS  (periplasm), encoded by k141_11_42.
- Adenine [periplasm] + H+ [periplasm] => Adenine [cytosol] + H+ [cytosol]. Adenine transport via proton symport (reversible) (periplasm), encoded by k141_121_91.
- Adenosine [periplasm] + H+ [periplasm] => Adenosine [cytosol] + H+ [cytosol]. Adenosine transport in via proton symport (periplasm), encoded by k141_121_245.
- D-Alanyl-D-alanine [periplasm] + ATP [cytosol] + H2O [cytosol] => ADP [cytosol] + D-Alanyl-D-alanine [cytosol] + H+ [cytosol] + Phosphate [cytosol]. D-alanyl-D-alanine (DalaDala) transport via ABC system (periplasm), encoded by k141_72_139.
- L-Alanine [periplasm] + ATP [cytosol] + H2O [cytosol] => ADP [cytosol] + L-Alanine [cytosol] + H+ [cytosol] + Phosphate [cytosol]. L-alanine transport via ABC system (periplasm), encoded by k141_26_34 or k141_49_6 or (k141_49_6 and k141_87_27).
- L-Alanine [periplasm] + H+ [periplasm] => L-Alanine [cytosol] + H+ [cytosol]. L-alanine transport in via proton symport (periplasm), encoded by k141_121_191.
- L-Alanine [periplasm] + Sodium [periplasm] => L-Alanine [cytosol] + Sodium [cytosol]. L-alanine transport in via sodium symport (periplasm), encoded by k141_121_88.
- D-Allose [periplasm] + ATP [cytosol] + H2O [cytosol] => ADP [cytosol] + D-Allose [cytosol] + H+ [cytosol] + Phosphate [cytosol]. D-allose transport via ABC system (periplasm), encoded by k141_87_27.
- Ampicillin [periplasm] => Ampicillin [cytosol]. Ampicilin transport  periplasm, no gene assigned.
- L-Arginine [periplasm] + ATP [cytosol] + H2O [cytosol] => ADP [cytosol] + L-Arginine [cytosol] + H+ [cytosol] + Phosphate [cytosol]. L-arginine transport via ABC system (periplasm) (EC 3.6.3.21), encoded by k141_48_43 or k141_63_14 or k141_67_8.
- Arsenite [cytosol] + Sodium [periplasm] => Arsenite [periplasm] + Sodium [cytosol]. Arsenite transporter via sodium antiport (periplasm), encoded by k141_72_428.
- L-Aspartate [periplasm] + ATP [cytosol] + H2O [cytosol] => ADP [cytosol] + L-Aspartate [cytosol] + H+ [cytosol] + Phosphate [cytosol]. L-aspartate transport via ABC system (periplasm) (EC 3.6.3.21), encoded by k141_33_20 or k141_49_8 or k141_67_8.
- L-Aspartate [periplasm] <=> L-Aspartate [cytosol]. L-aspartate uptake via facillitated diffusion, encoded by k141_112_67.
- L-Aspartate [periplasm] + Succinate [cytosol] <=> L-Aspartate [cytosol] + Succinate [periplasm]. Succinate:aspartate antiporter (periplasm), encoded by k141_83_7.
- Succinate [periplasm] <=> Succinate [cytosol]. Succinate transport via diffusion in (periplasm), encoded by k141_112_67.
- Fumarate [periplasm] + Succinate [cytosol] <=> Fumarate [cytosol] + Succinate [periplasm]. Succinate:fumarate antiporter (periplasm), encoded by k141_83_7.
- Fumarate [periplasm] <=> Fumarate [cytosol]. Fumarate transport via diffusion in (periplasm), encoded by k141_112_67.
- 3 H+ [periplasm] + Succinate [periplasm] => 3 H+ [cytosol] + Succinate [cytosol]. Succintate transport via proton symport (3 H) (periplasm), encoded by k141_83_7.
- L-Malate [periplasm] + Succinate [cytosol] <=> L-Malate [cytosol] + Succinate [periplasm]. Succinate:malate antiporter (periplasm), encoded by k141_83_7.
- Succinate [cytosol] + D-tartrate [periplasm] <=> Succinate [periplasm] + D-tartrate [cytosol]. Succinate:D-tartrate antiporter (periplasm), encoded by k141_83_7.
- D-tartrate [periplasm] <=> D-tartrate [cytosol]. D Tartrate facilitated transport periplasm, encoded by k141_87_3.
- L-Aspartate [periplasm] + 3 H+ [periplasm] => L-Aspartate [cytosol] + 3 H+ [cytosol]. L-asparate transport via proton symport (3 H) (periplasm), encoded by k141_83_7.
- L-Aspartate [periplasm] + H+ [periplasm] => L-Aspartate [cytosol] + H+ [cytosol]. L-aspartate transport in via proton symport (periplasm), encoded by k141_26_51.
- ATP [cytosol] + H2O [cytosol] + Bicarbonate [periplasm] => ADP [cytosol] + H+ [cytosol] + Bicarbonate [cytosol] + Phosphate [cytosol]. Bicarbonate transport via ABC system (periplasm), encoded by k141_132_32 and k141_72_139.
- ATP [cytosol] + Calcium [periplasm] + H2O [cytosol] => ADP [cytosol] + Calcium [cytosol] + H+ [cytosol] + Phosphate [cytosol]. Calcium transport via ABC system (periplasm) (EC 3.6.3.8), encoded by k141_29_26 or k141_72_52.
- ATP [cytosol] + Cys Gly [periplasm] + H2O [cytosol] => ADP [cytosol] + Cys Gly [cytosol] + H+ [cytosol] + Phosphate [cytosol]. L-Cysteinylglycine (Cys-Gly) transport via ABC system (periplasm), encoded by k141_72_139.
- ATP [cytosol] + Choline [periplasm] + H2O [cytosol] => ADP [cytosol] + Choline [cytosol] + H+ [cytosol] + Phosphate [cytosol]. Choline transport via ABC system (periplasm), encoded by k141_17_7 or (k141_17_6 and k141_17_7).
- Chloramphenicol [periplasm] => Chloramphenicol [cytosol]. Chloramphenicol transport via diffusion  periplasm to cytosol, no gene assigned.
- CO2 [periplasm] <=> CO2 [cytosol]. CO2 transporter via diffusion (periplasm), spontaneous (no gene).
- ATP [cytosol] + L-Carnitine [periplasm] + H2O [cytosol] => ADP [cytosol] + L-Carnitine [cytosol] + H+ [cytosol] + Phosphate [cytosol]. L-carnitine transport via ABC system (periplasm), encoded by k141_17_7 or (k141_17_6 and k141_17_7) or (k141_17_5 and k141_17_6 and k141_17_7).
- ATP [cytosol] + Crotonobetaine [periplasm] + H2O [cytosol] => ADP [cytosol] + Crotonobetaine [cytosol] + H+ [cytosol] + Phosphate [cytosol]. Crotonobetaine transport via ABC system (periplasm), encoded by (k141_17_6 and k141_17_7) or (k141_17_5 and k141_17_6 and k141_17_7).
- Crotonobetaine [periplasm] + H+ [periplasm] <=> Crotonobetaine [cytosol] + H+ [cytosol]. Cronobetaine outward transport (H+ antiport), no gene assigned.
- ATP [cytosol] + Copper [periplasm] + H2O [cytosol] => ADP [cytosol] + Copper [cytosol] + H+ [cytosol] + Phosphate [cytosol]. Copper transport via ABC system (periplasm) (EC 3.6.3.4), encoded by k141_41_20 or k141_46_49.
- Cytidine [periplasm] + H+ [periplasm] => Cytidine [cytosol] + H+ [cytosol]. Cytidine transport in via proton symport (periplasm), encoded by k141_121_245.
- Carbon monoxide [periplasm] <=> Carbon monoxide [cytosol]. Co transport via diffusion (periplasm to cytosol), spontaneous (no gene).
- Deoxyadenosine [periplasm] + H+ [periplasm] => Deoxyadenosine [cytosol] + H+ [cytosol]. Deoxyadenosine transport in via proton symport (periplasm), encoded by k141_121_245.
- D-Alanine [periplasm] + ATP [cytosol] + H2O [cytosol] => ADP [cytosol] + D-Alanine [cytosol] + H+ [cytosol] + Phosphate [cytosol]. D-alanine transport via ABC peptide transporter, no gene assigned.
- Deoxycytidine [periplasm] + H+ [periplasm] => Deoxycytidine [cytosol] + H+ [cytosol]. Deoxycytidine transport in via proton symport (periplasm), encoded by k141_121_245.
- Deoxyguanosine [periplasm] + H+ [periplasm] => Deoxyguanosine [cytosol] + H+ [cytosol]. Deoxyguanosine transport in via proton symport (periplasm), encoded by k141_121_245.
- Deoxyinosine [periplasm] + H+ [periplasm] => Deoxyinosine [cytosol] + H+ [cytosol]. Deoxyinosine transport in via proton symport (periplasm), encoded by k141_121_245.
- Deoxyribose [periplasm] + H+ [periplasm] => Deoxyribose [cytosol] + H+ [cytosol]. Deoxy D ribose transport via proton symport periplasm, encoded by k141_68_10.
- Deoxyuridine [periplasm] + H+ [periplasm] => Deoxyuridine [cytosol] + H+ [cytosol]. Deoxyuridine transport in via proton symport (periplasm), encoded by k141_121_245.
- 1-deoxy-D-xylulose [periplasm] + H+ [periplasm] => 1-deoxy-D-xylulose [cytosol] + H+ [cytosol]. 1-deoxy-d-xyluose transport, no gene assigned.
- H+ [periplasm] + D-Lactate [periplasm] => H+ [cytosol] + D-Lactate [cytosol]. D-lactate transport via proton symport (periplasm), encoded by k141_31_33.
- ATP [cytosol] + CoA [cytosol] + H+ [periplasm] + Pentanoate [periplasm] => AMP [cytosol] + H+ [cytosol] + Diphosphate [cytosol] + Pentanoyl-CoA [cytosol]. Fatty-acid--CoA ligase (pentanoate / valerate transport via vectoral Co-A coupling), encoded by k141_114_23 or k141_121_41.
- Formaldehyde [periplasm] <=> Formaldehyde [cytosol]. Formaldehyde transport via diffusion (periplasm), spontaneous (no gene).
- Iron (Fe3+) [periplasm] + GTP [cytosol] + H2O [cytosol] => Iron (Fe3+) [cytosol] + GDP [cytosol] + H+ [cytosol] + Phosphate [cytosol]. Iron (III) transport via ABC system (GTP) (periplasm), encoded by k141_131_123.
- ATP [cytosol] + Enterochelin [cytosol] + H2O [cytosol] => ADP [cytosol] + Enterochelin [periplasm] + H+ [cytosol] + Phosphate [cytosol]. Enterochelin transport2 via ABC system periplasm, encoded by k141_109_28.
- D-Fructose [periplasm] + Phosphoenolpyruvate [cytosol] => D-Fructose 6-phosphate [cytosol] + Pyruvate [cytosol]. Fructose transport via PEP:Pyr PTS (f6p generating) (periplasm), encoded by k141_11_42.
- D-Fructose [periplasm] + Phosphoenolpyruvate [cytosol] => D-Fructose 1-phosphate [cytosol] + Pyruvate [cytosol]. D-fructose transport via PEP:Pyr PTS (periplasm), encoded by k141_11_42.
- L-Fucose [periplasm] + H+ [periplasm] => L-Fucose [cytosol] + H+ [cytosol]. L-fucose transport via proton symport (periplasm), encoded by k141_42_83.
- Fumarate [periplasm] + 3 H+ [periplasm] => Fumarate [cytosol] + 3 H+ [cytosol]. Fumarate transport via proton symport (3 H) (periplasm), encoded by k141_83_7.
- ATP [cytosol] + Glycerophosphoglycerol [periplasm] + H2O [cytosol] => ADP [cytosol] + Glycerophosphoglycerol [cytosol] + H+ [cytosol] + Phosphate [cytosol]. Sn-glycerol-3-phosphoglycerol transport via ABC system (periplasm), no gene assigned.
- D-Galactarate [periplasm] + H+ [periplasm] => D-Galactarate [cytosol] + H+ [cytosol]. D-galactarte transport via proton symport, reversible (periplasm), encoded by k141_111_156 or k141_111_68.
- ATP [cytosol] + D-Galactose [periplasm] + H2O [cytosol] => ADP [cytosol] + D-Galactose [cytosol] + H+ [cytosol] + Phosphate [cytosol]. D-galactose transport via ABC system (periplasm) (EC 3.6.3.17), encoded by k141_87_27.
- D-Galactose [periplasm] + H+ [periplasm] => D-Galactose [cytosol] + H+ [cytosol]. D-galactose transport in via proton symport (periplasm), encoded by k141_121_181 or k141_42_94.
- D-Glucuronate [periplasm] + H+ [periplasm] => D-Glucuronate [cytosol] + H+ [cytosol]. D-glucuronate transport via proton symport, reversible (periplasm), encoded by k141_58_36.
- D-Glucose [periplasm] + Phosphoenolpyruvate [cytosol] => D-Glucose 6-phosphate [cytosol] + Pyruvate [cytosol]. D-glucose transport via PEP:Pyr PTS (periplasm), encoded by k141_11_42.
- D-Glucose [periplasm] + H+ [periplasm] => D-Glucose [cytosol] + H+ [cytosol]. D-glucose transport in via proton symport (periplasm), encoded by k141_121_181 or k141_42_94 or k141_72_437.
- ATP [cytosol] + L-Glutamine [periplasm] + H2O [cytosol] => ADP [cytosol] + L-Glutamine [cytosol] + H+ [cytosol] + Phosphate [cytosol]. L-glutamine transport via ABC system (periplasm) (EC 3.6.3.21), encoded by k141_42_61.
- 4-Aminobutanoate [cytosol] + L-Glutamate [periplasm] <=> 4-Aminobutanoate [periplasm] + L-Glutamate [cytosol]. 4-aminobutyrate/glutamate antiport (periplasm), encoded by k141_29_58.
- ATP [cytosol] + L-Glutamate [periplasm] + H2O [cytosol] => ADP [cytosol] + L-Glutamate [cytosol] + H+ [cytosol] + Phosphate [cytosol]. L-glutamate transport via ABC system (periplasm) (EC 3.6.3.21), encoded by k141_33_20 or k141_49_8 or k141_67_8.
- L-Glutamate [periplasm] + H+ [periplasm] => L-Glutamate [cytosol] + H+ [cytosol]. L-glutamate transport via proton symport, reversible (periplasm), encoded by k141_26_51.
- D-Glyceraldehyde [periplasm] <=> D-Glyceraldehyde [cytosol]. Glyceraldehyde facilitated diffusion (periplasm), encoded by k141_111_166.
- Glycolate [periplasm] + H+ [periplasm] => Glycolate [cytosol] + H+ [cytosol]. Glycolate transport via proton symport, reversible (periplasm), encoded by k141_31_33.
- Glycerol [cytosol] <=> Glycerol [periplasm]. Glycerol transport via channel (periplasm), encoded by k141_111_166 (can also be spontaneous).
- Guanosine [periplasm] + H+ [periplasm] => Guanosine [cytosol] + H+ [cytosol]. Guanosine transport in via proton symport (periplasm), encoded by k141_121_245.
- Guanine [periplasm] + H+ [periplasm] => Guanine [cytosol] + H+ [cytosol]. Guanine transport in via proton symport (periplasm), encoded by k141_121_91.
- Guanine [periplasm] <=> Guanine [cytosol]. Guanine transport via diffusion (periplasm), encoded by k141_121_91.
- H2O [periplasm] <=> H2O [cytosol]. H2O transport via diffusion (periplasm), encoded by k141_111_166 (can also be spontaneous).
- Hydrogen [periplasm] <=> Hydrogen [cytosol]. Hydrogen transport diffusion (periplasm), encoded by (k141_111_140 and k141_111_142) (can also be spontaneous).
- Mercury charged 2 [periplasm] => Mercury charged 2 [cytosol]. Mercury  Hg2  transport via diffusion  periplasm to cytoplasm, no gene assigned.
- ATP [cytosol] + H2O [cytosol] + L-Histidine [periplasm] => ADP [cytosol] + H+ [cytosol] + L-Histidine [cytosol] + Phosphate [cytosol]. L-histidine transport via ABC system (periplasm) (EC 3.6.3.21), encoded by k141_26_34 or k141_67_8.
- ATP [cytosol] + H2O [cytosol] + L-Isoleucine [periplasm] => ADP [cytosol] + H+ [cytosol] + L-Isoleucine [cytosol] + Phosphate [cytosol]. L-isoleucine transport via ABC system (periplasm), encoded by k141_49_6 or k141_67_8 or (k141_26_34 and k141_49_6) or (k141_49_6 and k141_87_27).
- H+ [periplasm] + Indole [periplasm] => H+ [cytosol] + Indole [cytosol]. Indole transport via proton symport, irreversible (periplasm), encoded by k141_109_76 or (k141_109_76 and k141_63_23).
- H+ [periplasm] + Inosine [periplasm] => H+ [cytosol] + Inosine [cytosol]. Inosine transport in via proton symport (periplasm), encoded by k141_121_245.
- L-alanine-D-glutamate [periplasm] + H+ [periplasm] => L-alanine-D-glutamate [cytosol] + H+ [cytosol]. L-alanyl-D-glutamate transport in via proton symport (periplasm), encoded by k141_121_191.
- L-alanine-L-glutamate [periplasm] + H+ [periplasm] => L-alanine-L-glutamate [cytosol] + H+ [cytosol]. L-alanyl-L-glutamate transport in via proton symport (periplasm), encoded by k141_121_191.
- H+ [periplasm] + Lactose [cytosol] => H+ [cytosol] + Lactose [periplasm]. Lactose transport via proton aniport (periplasm), encoded by k141_112_28.
- ATP [cytosol] + H2O [cytosol] + L-Leucine [periplasm] => ADP [cytosol] + H+ [cytosol] + L-Leucine [cytosol] + Phosphate [cytosol]. L-leucine transport via ABC system (periplasm), encoded by k141_26_34 or k141_49_6 or k141_67_8 or (k141_26_34 and k141_49_6) or (k141_49_6 and k141_87_27).
- H+ [periplasm] + L-Lyxose [periplasm] => H+ [cytosol] + L-Lyxose [cytosol]. L-Lyxose transport via proton symport (periplasm), encoded by k141_121_30.
- H+ [periplasm] + L-Lactate [periplasm] => H+ [cytosol] + L-Lactate [cytosol]. L-lactate reversible transport via proton symport (periplasm), encoded by k141_31_33.
- ATP [cytosol] + H2O [cytosol] + Maltohexaose [periplasm] => ADP [cytosol] + H+ [cytosol] + Maltohexaose [cytosol] + Phosphate [cytosol]. Maltohexaose transport via ABC system (periplasm), encoded by k141_48_30 or k141_81_15.
- ATP [cytosol] + H2O [cytosol] + Maltose [periplasm] => ADP [cytosol] + H+ [cytosol] + Maltose [cytosol] + Phosphate [cytosol]. Maltose transport via ABC system (periplasm) (EC 3.6.3.19), encoded by k141_48_30 or k141_81_15.
- Maltose [periplasm] + Phosphoenolpyruvate [cytosol] => Maltose 6'-phosphate [cytosol] + Pyruvate [cytosol]. Maltose transport via PEP:Pyr PTS (periplasm), encoded by k141_11_42.
- 3 H+ [periplasm] + L-Malate [periplasm] => 3 H+ [cytosol] + L-Malate [cytosol]. Malate transport via proton symport (3 H) (periplasm), encoded by k141_83_7.
- D-Mannose [periplasm] + Phosphoenolpyruvate [cytosol] => D-Mannose 6-phosphate [cytosol] + Pyruvate [cytosol]. D-mannose transport via PEP:Pyr PTS (periplasm), encoded by k141_11_42.
- Methanol [periplasm] <=> Methanol [cytosol]. Methanol reversible transport via diffusion (periplasm), spontaneous (no gene).
- ATP [cytosol] + H2O [cytosol] + L-Methionine [periplasm] => ADP [cytosol] + H+ [cytosol] + L-Methionine [cytosol] + Phosphate [cytosol]. L-methionine transport via ABC system (periplasm), encoded by k141_67_8 or k141_84_53 or (k141_10_4 and k141_84_53) or (k141_10_5 and k141_84_53).
- H+ [periplasm] + Magnesium [periplasm] => H+ [cytosol] + Magnesium [cytosol]. Magnesium transport in via proton symport (periplasm), encoded by k141_59_19.
- M-Xylene [periplasm] <=> M-Xylene [cytosol]. Passive diffusion, no gene assigned.
- Nitrogen [periplasm] <=> Nitrogen [cytosol]. Nitrogen exchange, diffusion (periplasm), no gene assigned.
- H+ [periplasm] + Ammonium [cytosol] => H+ [cytosol] + Ammonium [periplasm]. Ammonia transport out via proton antiport, encoded by k141_84_44.
- ATP [cytosol] + H2O [cytosol] + Nitrate [periplasm] => ADP [cytosol] + H+ [cytosol] + Nitrate [cytosol] + Phosphate [cytosol]. Nitrate transport via ABC system (periplasm) (EC 3.6.3.26), encoded by k141_72_139.
- H+ [periplasm] + Nitrate [periplasm] => H+ [cytosol] + Nitrate [cytosol]. Nitrate transport in via proton symport (periplasm), encoded by k141_58_36.
- ATP [cytosol] + H2O [cytosol] + Ornithine [periplasm] => ADP [cytosol] + H+ [cytosol] + Ornithine [cytosol] + Phosphate [cytosol]. Ornithine transport via ABC system (periplasm) (EC 3.6.3.21), encoded by k141_109_7.
- ATP [cytosol] + H2O [cytosol] + 1,2-didodecanoyl-sn-glycerol 3-phosphate [cytosol] => ADP [cytosol] + H+ [cytosol] + 1,2-didodecanoyl-sn-glycerol 3-phosphate [periplasm] + Phosphate [cytosol]. Phosphatidate transport via ABC system (n-C12:0, periplasm), encoded by k141_109_28.
- ATP [cytosol] + H2O [cytosol] + 1,2-ditetradecanoyl-sn-glycerol 3-phosphate [cytosol] => ADP [cytosol] + H+ [cytosol] + 1,2-ditetradecanoyl-sn-glycerol 3-phosphate [periplasm] + Phosphate [cytosol]. Phosphatidate transport via ABC system (n-C14:0, periplasm), encoded by k141_109_28.